Glutathione metabolism in an organism or community that the file does not name
Subsystem of Mergem of model_cgriseus translated to metanetx (mergem v1.1.0) (natJimenez/eukaryo_methods), a genome-scale metabolic model of an organism or community that the file does not name. It holds 34 reactions and 62 genes.
The model file names no subsystems; reactions are grouped by the subsystem or pathway that their identifiers have in BiGG, VMH, KEGG or MetaCyc, so a group may be only a fragment of its pathway.

- 2 Glutathione + Lipid hydroperoxide <-> Glutathione disulfide + 2 H2O + Lipid in the mitochondria. Lipid hydroperoxide + 2 Glutathione <=> Lipid + Glutathione disulfide + 2 H2O (EC 1.11.1.12), encoded by EGV99484_1.
- H2O + Cys-Gly <-> L-Cysteine + Glycine in the nuclear. Cys-Gly + H2O <=> L-Cysteine + Glycine (EC 3.4.11.1), encoded by EGV91697_1 or EGV93231_1.
- H2O + R-S-Cysteinylglycine <-> S-Substituted L-cysteine + Glycine in the nuclear. R-S-Cysteinylglycine + H2O <=> S-Substituted L-cysteine + Glycine (EC 3.4.11.1), encoded by EGV91697_1 or EGV93231_1.
- RX + Glutathione <-> R-S-Glutathione + Halide in the peroxisome. RX + Glutathione <=> Halide + R-S-Glutathione (EC 2.5.1.18), encoded by EGW12784_1 or EGW02408_1 or EGW13751_1 or EGV91649_1 or EGV96904_1 or EGW07519_1 or EGW05930_1 or EGW12156_1 or EGW04469_1 or EGW12369_1 or EGW12154_1 or EGW14572_1 or EGV93987_1 or EGW07643_1 or EGW06601_1 or EGW12153_1 or EGW12155_1 or EGW12782_1 or EGW13749_1 or EGW15146_1 or EGW07644_1 or EGW12370_1 or EGW12783_1 or EGV93988_1 or EGW04468_1 or EGV91940_1 or EGW04470_1.
- 2'-Deoxyribonucleoside diphosphate + Tryparedoxin disulfide + H2O <-> Ribonucleoside diphosphate + Tryparedoxin in the cytoplasmic. 2'-Deoxyribonucleoside diphosphate + Tryparedoxin disulfide + H2O <=> Ribonucleoside diphosphate + Tryparedoxin (EC 1.17.4.1), encoded by EGW09987_1 or EGW00015_1 or EGV96290_1 or EGW09565_1.
- Trypanothione disulfide + 2'-Deoxyribonucleoside diphosphate + H2O <-> Ribonucleoside diphosphate + Trypanothione in the cytoplasmic. 2'-Deoxyribonucleoside diphosphate + Trypanothione disulfide + H2O <=> Ribonucleoside diphosphate + Trypanothione (EC 1.17.4.1), encoded by EGW09565_1 or EGV96290_1 or EGW09987_1 or EGW00015_1.
- Trypanothione + Tryparedoxin disulfide <-> Trypanothione disulfide + Tryparedoxin in the cytoplasmic. Trypanothione + Tryparedoxin disulfide <=> Trypanothione disulfide + Tryparedoxin, no gene assigned.
- Trypanothione + Dehydroascorbate <-> Trypanothione disulfide + Ascorbate in the cytoplasmic. Trypanothione + Dehydroascorbate <=> Trypanothione disulfide + Ascorbate, no gene assigned.
- R-S-Cysteinylglycine + H2O <-> S-Substituted L-cysteine + Glycine in the extracellular. R-S-Cysteinylglycine + H2O <=> S-Substituted L-cysteine + Glycine (EC 3.4.11.2), encoded by EGV93241_1 or EGV98389_1 or EGW13948_1 or EGW04142_1 or EGW15127_1 or EGV98387_1.
- Cys-Gly + H2O <-> L-Cysteine + Glycine in the extracellular. Cys-Gly + H2O <=> L-Cysteine + Glycine (EC 3.4.11.2), encoded by EGW04142_1 or EGW13948_1 or EGW15127_1 or EGV98387_1 or EGV93241_1 or EGV98389_1.
- Cadaverine + S-Adenosylmethioninamine <-> Aminopropylcadaverine + 5'-Methylthioadenosine in the cytoplasmic. S-Adenosylmethioninamine + Cadaverine <=> 5'-Methylthioadenosine + Aminopropylcadaverine (EC 2.5.1.16), encoded by EGW12892_1 or EGW14640_1.
- NADP+ + Isocitrate <-> 2-Oxoglutarate + CO2 + NADPH + H+ in the peroxisome. Isocitrate + NADP+ <=> 2-Oxoglutarate + CO2 + NADPH + H+ (EC 1.1.1.42), encoded by EGV94714_1 or EGW13536_1 or EGW05396_1 or EGW14091_1 or EGV91281_1.
- Hydrogen peroxide + 2 Glutathione <-> Glutathione disulfide + 2 H2O in the extracellular. Hydrogen peroxide + 2 Glutathione <=> Glutathione disulfide + 2 H2O (EC 1.11.1.9), encoded by EGV96142_1 or EGV96141_1 or EGW08942_1 or EGW02209_1 or EGW09815_1 or EGV97942_1.
- Isocitrate + NADP+ <-> H+ + 2-Oxoglutarate + NADPH + CO2 in the nuclear. Isocitrate + NADP+ <=> 2-Oxoglutarate + CO2 + NADPH + H+ (EC 1.1.1.42), encoded by EGV94714_1 or EGV91281_1 or EGW14091_1 or EGW13536_1 or EGW05396_1.
- Cys-Gly + H2O <-> Glycine + L-Cysteine in the mitochondria. Cys-Gly + H2O <=> L-Cysteine + Glycine (EC 3.4.11.1), encoded by EGV91697_1 or EGV93231_1.
- H2O + R-S-Cysteinylglycine <-> Glycine + S-Substituted L-cysteine in the mitochondria. R-S-Cysteinylglycine + H2O <=> S-Substituted L-cysteine + Glycine (EC 3.4.11.1), encoded by EGV91697_1 or EGV93231_1.
- NADP+ + Isocitrate <-> NADPH + CO2 + 2-Oxoglutarate + H+ in the cytoplasmic. Isocitrate + NADP+ <=> 2-Oxoglutarate + CO2 + NADPH + H+ (EC 1.1.1.42), encoded by EGW14091_1 or EGW05396_1 or EGV91281_1 or EGW13536_1 or EGV94714_1.
- NADP+ + 2 Glutathione <-> Glutathione disulfide + NADPH + H+ in the peroxisome. 2 Glutathione + NADP+ <=> Glutathione disulfide + NADPH + H+ (EC 1.8.1.7), encoded by EGV97593_1 or EGV98435_1.
- RX + Glutathione <-> Halide + R-S-Glutathione in the mitochondria. RX + Glutathione <=> Halide + R-S-Glutathione (EC 2.5.1.18), encoded by EGW13749_1 or EGW06601_1 or EGW12782_1 or EGW12153_1 or EGV93987_1 or EGW04469_1 or EGW12156_1 or EGV96904_1 or EGW07643_1 or EGW07519_1 or EGW14572_1 or EGW13751_1 or EGV93988_1 or EGW12783_1 or EGW12784_1 or EGW07644_1 or EGW02408_1 or EGW04468_1 or EGW12369_1 or EGW12154_1 or EGW15146_1 or EGW12155_1 or EGW05930_1 or EGW04470_1 or EGV91940_1 or EGV91649_1 or EGW12370_1.
- Isocitrate + NADP+ <-> NADPH + CO2 + H+ + 2-Oxoglutarate in the mitochondria. Isocitrate + NADP+ <=> 2-Oxoglutarate + CO2 + NADPH + H+ (EC 1.1.1.42), encoded by EGV91281_1 or EGW05396_1 or EGW14091_1 or EGV94714_1 or EGW13536_1.
- Lipid hydroperoxide + 2 Glutathione <-> Glutathione disulfide + 2 H2O + Lipid in the cytoplasmic. Lipid hydroperoxide + 2 Glutathione <=> Lipid + Glutathione disulfide + 2 H2O, no gene assigned.
- NADP+ + 2 Glutathione <-> NADPH + Glutathione disulfide + H+ in the cytoplasmic. 2 Glutathione + NADP+ <=> Glutathione disulfide + NADPH + H+ (EC 1.8.1.7), encoded by EGV97593_1 or EGV98435_1.
- Hydrogen peroxide + 2 Glutathione <-> Glutathione disulfide + 2 H2O in the cytoplasmic. Hydrogen peroxide + 2 Glutathione <=> Glutathione disulfide + 2 H2O (EC 1.11.1.9), encoded by EGW08942_1 or EGV96141_1 or EGV96142_1 or EGW02209_1 or EGW09815_1 or EGV97942_1.
- (5-L-Glutamyl)-L-amino acid <-> L-Amino acid + 5-Oxoproline in the cytoplasmic. (5-L-Glutamyl)-L-amino acid <=> 5-Oxoproline + L-Amino acid (EC 4.3.2.9), encoded by EGW05200_1.
- L-Amino acid + Glutathione <-> (5-L-Glutamyl)-L-amino acid + Cys-Gly in the cytoplasmic. Glutathione + L-Amino acid <=> Cys-Gly + (5-L-Glutamyl)-L-amino acid (EC 2.3.2.2), encoded by EGW02763_1 or EGW12148_1 or EGW12149_1.
- Cys-Gly + H2O <-> L-Cysteine + Glycine in the cytoplasmic. Cys-Gly + H2O <=> L-Cysteine + Glycine (EC 3.4.11.23, 3.4.11.2), encoded by EGV93241_1 or EGW04142_1 or EGV98387_1 or EGW13948_1 or EGV98389_1 or EGW15127_1.
- R-S-Cysteinylglycine + H2O <-> Glycine + S-Substituted L-cysteine in the cytoplasmic. R-S-Cysteinylglycine + H2O <=> S-Substituted L-cysteine + Glycine (EC 3.4.11.23, 3.4.11.2), encoded by EGW04142_1 or EGV98387_1 or EGV93241_1 or EGV98389_1 or EGW13948_1 or EGW15127_1.
- Glycine + gamma-L-Glutamyl-L-cysteine + ATP <-> ADP + Orthophosphate + Glutathione in the cytoplasmic. ATP + gamma-L-Glutamyl-L-cysteine + Glycine <=> ADP + Orthophosphate + Glutathione (EC 6.3.2.3), encoded by EGW02765_1.
- RX + Glutathione <-> R-S-Glutathione + Halide in the cytoplasmic. RX + Glutathione <=> Halide + R-S-Glutathione (EC 2.5.1.18), encoded by EGW12153_1 or EGW13751_1 or EGW02408_1 or EGW04469_1 or EGV91649_1 or EGV93988_1 or EGW05930_1 or EGW12370_1 or EGW07643_1 or EGV96904_1 or EGW12784_1 or EGW14572_1 or EGV93987_1 or EGW04470_1 or EGW12783_1 or EGW04468_1 or EGW06601_1 or EGW12155_1 or EGW15146_1 or EGV91940_1 or EGW12154_1 or EGW07644_1 or EGW07519_1 or EGW12369_1 or EGW12782_1 or EGW13749_1 or EGW12156_1.
- R-S-Glutathione + H2O <-> R-S-Cysteinylglycine + L-Glutamate in the cytoplasmic. R-S-Glutathione + H2O <=> R-S-Cysteinylglycine + L-Glutamate (EC 2.3.2.2), encoded by EGW12148_1 or EGW02763_1 or EGW12149_1.
- H2O + Glutathione <-> Cys-Gly + L-Glutamate in the cytoplasmic. Glutathione + H2O <=> Cys-Gly + L-Glutamate (EC 3.4.19.13), encoded by EGW12149_1 or EGW02763_1 or EGW12148_1.
- L-Cysteine + ATP + L-Glutamate <-> ADP + gamma-L-Glutamyl-L-cysteine + Orthophosphate in the cytoplasmic. ATP + L-Glutamate + L-Cysteine <=> ADP + Orthophosphate + gamma-L-Glutamyl-L-cysteine (EC 6.3.2.2), encoded by EGV93968_1.
- gamma-L-Glutamyl-L-cysteine <-> L-Cysteine + 5-Oxoproline in the cytoplasmic. gamma-L-Glutamyl-L-cysteine <=> 5-Oxoproline + L-Cysteine (EC 4.3.2.9), encoded by EGW05200_1.
- ATP + 5-Oxoproline + 2 H2O <-> ADP + Orthophosphate + L-Glutamate in the cytoplasmic. ATP + 5-Oxoproline + 2 H2O <=> ADP + Orthophosphate + L-Glutamate (EC 3.5.2.9), encoded by EGV92723_1.